Dipeptidases in Saccharomyces cerevisiae S288C
Subsystem of Model Exported from COBRA Toolbox (hongzhonglu/yeast_GEM_multi_omics_analysis), a genome-scale metabolic model of Saccharomyces cerevisiae S288C. It holds 12 reactions and 3 genes.

1. Methionine aminopeptidase 2 (MAP 2) (MetAP 2) (EC 3.4.11.18) (Peptidase M)
   H2O + Met-Ala <-> L-methionine + L-alanine  (cytoplasm)
   Genes: MAP2 [YBL091C] or MAP1 [YLR244C]
   Note: added after new annotation (PR #142)

2. Vacuolar aminopeptidase 1 (EC 3.4.11.22) (Aminopeptidase yscI) (Leucine aminopeptidase IV) (LAPIV) (Lysosomal aminopeptidase III) (Polypeptidase) (Vacuolar aminopeptidase I)
   H2O + Ala-Gly <-> L-alanine + L-glycine  (cytoplasm)
   Genes: APE1 [YKL103C]
   Note: added after new annotation (PR #142)

3. Vacuolar aminopeptidase 1 (EC 3.4.11.22) (Aminopeptidase yscI) (Leucine aminopeptidase IV) (LAPIV) (Lysosomal aminopeptidase III) (Polypeptidase) (Vacuolar aminopeptidase I)
   H2O + Ala-Leu <-> L-leucine + L-alanine  (cytoplasm)
   Genes: APE1 [YKL103C]
   Note: added after new annotation (PR #142)

4. dipeptidase
   H2O + Gly-Met -> L-methionine + L-glycine  (cytoplasm)

5. dipeptidase
   H2O + Ala-Asp -> L-aspartate + L-alanine  (cytoplasm)

6. L-alanyl-gamma-L-glutamate peptidase
   H2O + Ala-Glu -> L-glutamate + L-alanine  (cytoplasm)

7. cytosol nonspecific dipeptidase
   H2O + Ala-Gln -> L-glutamine + L-alanine  (cytoplasm)

8. Cytosol non-specific dipeptidase
   H2O + Ala-His -> L-histidine + L-alanine  (cytoplasm)

9. Cytosol non-specific dipeptidase
   H2O + Ala-Thr -> L-alanine + L-threonine  (cytoplasm)

10. Cytosol non-specific dipeptidase
   H2O + Gly-Asn -> L-asparagine + L-glycine  (cytoplasm)

11. Cytosol non-specific dipeptidase
   H2O + Gly-Gln -> L-glutamine + L-glycine  (cytoplasm)

12. cytosol nonspecific dipeptidase
   H2O + Gly-Glu -> L-glutamate + L-glycine  (cytoplasm)